Pathway: Fatty acid metabolism - Wolbachia endosymbiont of Cimex lectularius
KEGG pathway wcl01212
Organism: Wolbachia endosymbiont of Cimex lectularius (Prokaryotes > Bacteria > Alphaproteobacteria > Wolbachia)
Projected from a reference pathway through KEGG orthologs, so not all of it need apply to this organism.
Class: Pathway map

Fatty acid biosynthesis, elongation (module M00083, complete in this genome)
1. Acetyl-[acyl-carrier protein] + Malonyl-[acyl-carrier protein] => Acetoacetyl-[acp]. Acetyl-[acyl-carrier protein] + Malonyl-[acyl-carrier protein] <=> Acetoacetyl-[acp] + CO2 + Acyl-carrier protein (R04355, EC 2.3.1.179). Catalysed by 3-oxoacyl-[acyl-carrier-protein] synthase II: fabF (WCLE_009890).
2. Acetoacetyl-[acp] => (3R)-3-Hydroxybutanoyl-[acyl-carrier protein]. (3R)-3-Hydroxybutanoyl-[acyl-carrier protein] + NADP+ <=> Acetoacetyl-[acp] + NADPH + H+ (R04533, EC 1.1.1.100). Catalysed by 3-oxoacyl-[acyl-carrier protein] reductase: fabG (WCLE_004670).
3. (3R)-3-Hydroxybutanoyl-[acyl-carrier protein] => But-2-enoyl-[acyl-carrier protein]. (3R)-3-Hydroxybutanoyl-[acyl-carrier protein] <=> But-2-enoyl-[acyl-carrier protein] + H2O (R04428, EC 4.2.1.59). Catalysed by 3-hydroxyacyl-[acyl-carrier-protein] dehydratase: fabZ (WCLE_010330).
4. But-2-enoyl-[acyl-carrier protein] => Butyryl-[acp]. Butyryl-[acp] + NAD+ <=> But-2-enoyl-[acyl-carrier protein] + NADH + H+ (R04429, EC 1.3.1.9). Catalysed by enoyl-[acyl-carrier protein] reductase I: fabI (WCLE_008830); enoyl-[acyl-carrier protein] reductase II: fabK (WCLE_004140). Alternatively: Butyryl-[acp] + NADP+ <=> But-2-enoyl-[acyl-carrier protein] + NADPH + H+ (R04430, EC 1.3.1.10). Catalysed by enoyl-[acyl-carrier protein] reductase I: fabI.
5. Butyryl-[acp] + Malonyl-[acyl-carrier protein] => 3-Oxohexanoyl-[acp]. Butyryl-[acp] + Malonyl-[acyl-carrier protein] <=> 3-Oxohexanoyl-[acp] + CO2 + Acyl-carrier protein (R04952, EC 2.3.1.179). Catalysed by 3-oxoacyl-[acyl-carrier-protein] synthase II: fabF.
6. 3-Oxohexanoyl-[acp] => (3R)-3-Hydroxyhexanoyl-[acyl-carrier protein]. (3R)-3-Hydroxyhexanoyl-[acyl-carrier protein] + NADP+ <=> 3-Oxohexanoyl-[acp] + NADPH + H+ (R04953, EC 1.1.1.100). Catalysed by 3-oxoacyl-[acyl-carrier protein] reductase: fabG.
7. (3R)-3-Hydroxyhexanoyl-[acyl-carrier protein] => trans-Hex-2-enoyl-[acp]. (3R)-3-Hydroxyhexanoyl-[acyl-carrier protein] <=> trans-Hex-2-enoyl-[acp] + H2O (R04954, EC 4.2.1.59). Catalysed by 3-hydroxyacyl-[acyl-carrier-protein] dehydratase: fabZ.
8. trans-Hex-2-enoyl-[acp] => Hexanoyl-[acp]. Hexanoyl-[acp] + NAD+ <=> trans-Hex-2-enoyl-[acp] + NADH + H+ (R04955, EC 1.3.1.9). Catalysed by enoyl-[acyl-carrier protein] reductase I: fabI; enoyl-[acyl-carrier protein] reductase II: fabK. Alternatively: Hexanoyl-[acp] + NADP+ <=> trans-Hex-2-enoyl-[acp] + NADPH + H+ (R04956, EC 1.3.1.10). Catalysed by enoyl-[acyl-carrier protein] reductase I: fabI.
9. Hexanoyl-[acp] + Malonyl-[acyl-carrier protein] => 3-Oxooctanoyl-[acp]. Hexanoyl-[acp] + Malonyl-[acyl-carrier protein] <=> 3-Oxooctanoyl-[acp] + CO2 + Acyl-carrier protein (R04957, EC 2.3.1.179). Catalysed by 3-oxoacyl-[acyl-carrier-protein] synthase II: fabF.
10. 3-Oxooctanoyl-[acp] => (3R)-3-Hydroxyoctanoyl-[acyl-carrier protein]. (3R)-3-Hydroxyoctanoyl-[acyl-carrier protein] + NADP+ <=> 3-Oxooctanoyl-[acp] + NADPH + H+ (R04536, EC 1.1.1.100). Catalysed by 3-oxoacyl-[acyl-carrier protein] reductase: fabG.
11. (3R)-3-Hydroxyoctanoyl-[acyl-carrier protein] => trans-Oct-2-enoyl-[acp]. (3R)-3-Hydroxyoctanoyl-[acyl-carrier protein] <=> trans-Oct-2-enoyl-[acp] + H2O (R04537, EC 4.2.1.59). Catalysed by 3-hydroxyacyl-[acyl-carrier-protein] dehydratase: fabZ.
12. trans-Oct-2-enoyl-[acp] => Octanoyl-[acp]. Octanoyl-[acp] + NAD+ <=> trans-Oct-2-enoyl-[acp] + NADH + H+ (R04958, EC 1.3.1.9). Catalysed by enoyl-[acyl-carrier protein] reductase I: fabI; enoyl-[acyl-carrier protein] reductase II: fabK. Alternatively: Octanoyl-[acp] + NADP+ <=> trans-Oct-2-enoyl-[acp] + NADPH + H+ (R04959, EC 1.3.1.10). Catalysed by enoyl-[acyl-carrier protein] reductase I: fabI.
13. Octanoyl-[acp] + Malonyl-[acyl-carrier protein] => 3-Oxodecanoyl-[acp]. Octanoyl-[acp] + Malonyl-[acyl-carrier protein] <=> 3-Oxodecanoyl-[acp] + CO2 + Acyl-carrier protein (R04960, EC 2.3.1.179). Catalysed by 3-oxoacyl-[acyl-carrier-protein] synthase II: fabF.
14. 3-Oxodecanoyl-[acp] => (3R)-3-Hydroxydecanoyl-[acyl-carrier protein]. (3R)-3-Hydroxydecanoyl-[acyl-carrier protein] + NADP+ <=> 3-Oxodecanoyl-[acp] + NADPH (R04534, EC 1.1.1.100). Catalysed by 3-oxoacyl-[acyl-carrier protein] reductase: fabG.
15. (3R)-3-Hydroxydecanoyl-[acyl-carrier protein] => trans-Dec-2-enoyl-[acp]. (3R)-3-Hydroxydecanoyl-[acyl-carrier protein] <=> trans-Dec-2-enoyl-[acp] + H2O (R04535, EC 4.2.1.59). Catalysed by 3-hydroxyacyl-[acyl-carrier-protein] dehydratase: fabZ.
16. trans-Dec-2-enoyl-[acp] => Decanoyl-[acp]. Decanoyl-[acp] + NAD+ <=> trans-Dec-2-enoyl-[acp] + NADH + H+ (R04961, EC 1.3.1.9). Catalysed by enoyl-[acyl-carrier protein] reductase I: fabI; enoyl-[acyl-carrier protein] reductase II: fabK. Alternatively: Decanoyl-[acp] + NADP+ <=> trans-Dec-2-enoyl-[acp] + NADPH + H+ (R04962, EC 1.3.1.10). Catalysed by enoyl-[acyl-carrier protein] reductase I: fabI.
17. Decanoyl-[acp] + Malonyl-[acyl-carrier protein] => 3-Oxododecanoyl-[acp]. Decanoyl-[acp] + Malonyl-[acyl-carrier protein] <=> 3-Oxododecanoyl-[acp] + CO2 + Acyl-carrier protein (R04963, EC 2.3.1.179). Catalysed by 3-oxoacyl-[acyl-carrier-protein] synthase II: fabF.
18. 3-Oxododecanoyl-[acp] => (3R)-3-Hydroxydodecanoyl-[acyl-carrier protein]. (3R)-3-Hydroxydodecanoyl-[acyl-carrier protein] + NADP+ <=> 3-Oxododecanoyl-[acp] + NADPH + H+ (R04964, EC 1.1.1.100). Catalysed by 3-oxoacyl-[acyl-carrier protein] reductase: fabG.
19. (3R)-3-Hydroxydodecanoyl-[acyl-carrier protein] => trans-Dodec-2-enoyl-[acp]. (3R)-3-Hydroxydodecanoyl-[acyl-carrier protein] <=> trans-Dodec-2-enoyl-[acp] + H2O (R04965, EC 4.2.1.59). Catalysed by 3-hydroxyacyl-[acyl-carrier-protein] dehydratase: fabZ.
20. trans-Dodec-2-enoyl-[acp] => Dodecanoyl-[acyl-carrier protein]. Dodecanoyl-[acyl-carrier protein] + NAD+ <=> trans-Dodec-2-enoyl-[acp] + NADH + H+ (R04724, EC 1.3.1.9). Catalysed by enoyl-[acyl-carrier protein] reductase I: fabI; enoyl-[acyl-carrier protein] reductase II: fabK. Alternatively: Dodecanoyl-[acyl-carrier protein] + NADP+ <=> trans-Dodec-2-enoyl-[acp] + NADPH + H+ (R04725, EC 1.3.1.10). Catalysed by enoyl-[acyl-carrier protein] reductase I: fabI.
21. Dodecanoyl-[acyl-carrier protein] + Malonyl-[acyl-carrier protein] => 3-Oxotetradecanoyl-[acp]. Dodecanoyl-[acyl-carrier protein] + Malonyl-[acyl-carrier protein] <=> 3-Oxotetradecanoyl-[acp] + CO2 + Acyl-carrier protein (R04726, EC 2.3.1.179). Catalysed by 3-oxoacyl-[acyl-carrier-protein] synthase II: fabF.
22. 3-Oxotetradecanoyl-[acp] => (3R)-3-Hydroxytetradecanoyl-[acyl-carrier protein]. (3R)-3-Hydroxytetradecanoyl-[acyl-carrier protein] + NADP+ <=> 3-Oxotetradecanoyl-[acp] + NADPH + H+ (R04566, EC 1.1.1.100). Catalysed by 3-oxoacyl-[acyl-carrier protein] reductase: fabG.
23. (3R)-3-Hydroxytetradecanoyl-[acyl-carrier protein] => trans-Tetradec-2-enoyl-[acp]. (3R)-3-Hydroxytetradecanoyl-[acyl-carrier protein] <=> trans-Tetradec-2-enoyl-[acp] + H2O (R04568, EC 4.2.1.59). Catalysed by 3-hydroxyacyl-[acyl-carrier-protein] dehydratase: fabZ.
24. trans-Tetradec-2-enoyl-[acp] => Tetradecanoyl-[acp]. Tetradecanoyl-[acp] + NAD+ <=> trans-Tetradec-2-enoyl-[acp] + NADH + H+ (R04966, EC 1.3.1.9). Catalysed by enoyl-[acyl-carrier protein] reductase I: fabI; enoyl-[acyl-carrier protein] reductase II: fabK. Alternatively: Tetradecanoyl-[acp] + NADP+ <=> trans-Tetradec-2-enoyl-[acp] + NADPH + H+ (R04967, EC 1.3.1.10). Catalysed by enoyl-[acyl-carrier protein] reductase I: fabI.
25. Tetradecanoyl-[acp] + Malonyl-[acyl-carrier protein] => 3-Oxohexadecanoyl-[acp]. Tetradecanoyl-[acp] + Malonyl-[acyl-carrier protein] <=> 3-Oxohexadecanoyl-[acp] + CO2 + Acyl-carrier protein (R04968, EC 2.3.1.179). Catalysed by 3-oxoacyl-[acyl-carrier-protein] synthase II: fabF.
26. 3-Oxohexadecanoyl-[acp] => (3R)-3-Hydroxypalmitoyl-[acyl-carrier protein]. (3R)-3-Hydroxypalmitoyl-[acyl-carrier protein] + NADP+ <=> 3-Oxohexadecanoyl-[acp] + NADPH + H+ (R04543, EC 1.1.1.100). Catalysed by 3-oxoacyl-[acyl-carrier protein] reductase: fabG.
27. (3R)-3-Hydroxypalmitoyl-[acyl-carrier protein] => trans-Hexadec-2-enoyl-[acp]. (3R)-3-Hydroxypalmitoyl-[acyl-carrier protein] <=> trans-Hexadec-2-enoyl-[acp] + H2O (R04544, EC 4.2.1.59). Catalysed by 3-hydroxyacyl-[acyl-carrier-protein] dehydratase: fabZ.
28. trans-Hexadec-2-enoyl-[acp] => Hexadecanoyl-[acp]. Hexadecanoyl-[acp] + NAD+ <=> trans-Hexadec-2-enoyl-[acp] + NADH + H+ (R04969, EC 1.3.1.9). Catalysed by enoyl-[acyl-carrier protein] reductase I: fabI; enoyl-[acyl-carrier protein] reductase II: fabK. Alternatively: Hexadecanoyl-[acp] + NADP+ <=> trans-Hexadec-2-enoyl-[acp] + NADPH + H+ (R04970, EC 1.3.1.10). Catalysed by enoyl-[acyl-carrier protein] reductase I: fabI.

Fatty acid biosynthesis, initiation (module M00082, partly present)
1. Acetyl-CoA => Malonyl-CoA. Reaction R00742. No gene is listed for this step.
2. Malonyl-CoA => Malonyl-[acyl-carrier protein]. Malonyl-CoA + Acyl-carrier protein <=> CoA + Malonyl-[acyl-carrier protein] (R01626, EC 2.3.1.39). Catalysed by [acyl-carrier-protein] S-malonyltransferase: fabD (WCLE_011650).
3. From the substrate of step 1: Acetyl-CoA => Acetyl-[acyl-carrier protein]. Reaction R01624. No gene is listed for this step.
4. Acetyl-[acyl-carrier protein] + Malonyl-[acyl-carrier protein] => Acetoacetyl-[acp]. Reaction R04355 (fabF), as in step 1 of module M00083.
Alternative to steps 3-4: Acetyl-CoA + Malonyl-[acyl-carrier protein] => Acetoacetyl-[acp]. Acetyl-CoA + Malonyl-[acyl-carrier protein] <=> Acetoacetyl-[acp] + CoA + CO2 (R10707, EC 2.3.1.180). Catalysed by 3-oxoacyl-[acyl-carrier-protein] synthase III: fabH (WCLE_003800).

Further reactions
Hexadecanoyl-[acp] => 3-Oxostearoyl-[acp]. Hexadecanoyl-[acp] + Malonyl-[acyl-carrier protein] <=> 3-Oxostearoyl-[acp] + Acyl-carrier protein + CO2 (R07762, EC 2.3.1.179). Catalysed by 3-oxoacyl-[acyl-carrier-protein] synthase II: fabF.
3-Oxostearoyl-[acp] => (3R)-3-Hydroxyoctadecanoyl-[acyl-carrier protein]. 3-Oxostearoyl-[acp] + NADPH + H+ <=> (3R)-3-Hydroxyoctadecanoyl-[acyl-carrier protein] + NADP+ (R07763, EC 1.1.1.100). Catalysed by 3-oxoacyl-[acyl-carrier protein] reductase: fabG.
(3R)-3-Hydroxyoctadecanoyl-[acyl-carrier protein] => (2E)-Octadecenoyl-[acp]. (3R)-3-Hydroxyoctadecanoyl-[acyl-carrier protein] <=> (2E)-Octadecenoyl-[acp] + H2O (R07764, EC 2.3.1.-, 4.2.1.-). Catalysed by 3-hydroxyacyl-[acyl-carrier-protein] dehydratase: fabZ.
(2E)-Octadecenoyl-[acp] => Octadecanoyl-[acyl-carrier protein]. (2E)-Octadecenoyl-[acp] + NADH + H+ <=> Octadecanoyl-[acyl-carrier protein] + NAD+ (R07765, EC 1.3.1.9). Catalysed by enoyl-[acyl-carrier protein] reductase I: fabI; enoyl-[acyl-carrier protein] reductase II: fabK.

Modules complete in this genome
Fatty acid biosynthesis, elongation (M00083)
